Pentose and glucuronate interconversions in Levilactobacillus brevis
Subsystem of Lactobacillus brevis strain 3M004 (Tjmoutinho/Lactobacillus), a genome-scale metabolic model of Levilactobacillus brevis. It holds 15 reactions and 22 genes.
The model file names no subsystems; reactions are grouped by the subsystem or pathway that their identifiers have in BiGG, VMH, KEGG or MetaCyc, so a group may be only a fragment of its pathway.

1. ATP:D-ribulose 5-phosphotransferase (rxn01114_c), EC 2.7.1.16, 2.7.1.47
   ATP + D-Ribulose <-> ADP + H+ + D-Ribulose5-phosphate  (cytosol)
   Genes: 1580_._128_._peg_._1566 or 1580_._128_._peg_._866

2. D-xylose aldose-ketose-isomerase (rxn01044_c), EC 5.3.1.5
   Xylose <-> D-Lyxulose  (cytosol)
   Genes: 1580_._128_._peg_._1151 or 1580_._128_._peg_._2095

3. ATP:D-xylulose 5-phosphotransferase (rxn01199_c), EC 2.7.1.17
   ATP + D-Lyxulose <-> ADP + H+ + D-Xylulose5-phosphate  (cytosol)
   Genes: 1580_._128_._peg_._1150

4. L-ribulose-5-phosphate 4-epimerase (rxn04082_c), EC 5.1.3.4
   L-ribulose-5-phosphate <-> D-Xylulose5-phosphate  (cytosol)
   Genes: 1580_._128_._peg_._1565

5. UTP:alpha-D-glucose-1-phosphate uridylyltransferase (rxn00213_c), EC 2.7.7.9
   UTP + Glucose-1-phosphate <-> PPi + UDP-glucose  (cytosol)
   Genes: 1580_._128_._peg_._2009

6. D-Galacturonate aldose-ketose-isomerase (rxn01457_c), EC 5.3.1.12
   D-Galacturonate <-> D-Tagaturonate  (cytosol)
   Genes: 1580_._128_._peg_._1186 or 1580_._128_._peg_._1201

7. D-Mannonate:NAD+ 5-oxidoreductase (rxn01775_c), EC 1.1.1.57
   NAD + D-Mannonate <-> NADH + H+ + D-Fructuronate  (cytosol)
   Genes: 1580_._128_._peg_._1197

8. D-glucuronate aldose-ketose-isomerase (rxn01080_c), EC 5.3.1.12
   Glucuronate <-> D-Fructuronate  (cytosol)
   Genes: 1580_._128_._peg_._1186 or 1580_._128_._peg_._1201

9. L-Arabitol:NADP+ 1-oxidoreductase (rxn01291_c), EC 1.1.1.21
   NADP + L-Lyxitol <-> NADPH + H+ + L-Arabinose  (cytosol)
   Genes: 1580_._128_._peg_._1140 or 1580_._128_._peg_._1221 or 1580_._128_._peg_._1671

10. L-Arabinose aldose-ketose-isomerase (rxn01292_c), EC 5.3.1.4
   L-Arabinose <-> L-Ribulose  (cytosol)
   Genes: 1580_._128_._peg_._1564 or 1580_._128_._peg_._1490

11. ATP:L-ribulose 5-phosphotransferase (rxn01763_c), EC 2.7.1.16
   ATP + L-Ribulose <-> ADP + H+ + L-ribulose-5-phosphate  (cytosol)
   Genes: 1580_._128_._peg_._1566

12. L-ribulose-5-phosphate 3-epimerase (rxn02321_c), EC 5.-.-.-, 5.1.3.1, 5.1.3.22
   L-ribulose-5-phosphate <-> L-Xylulose 5-phosphate  (cytosol)
   Genes: 1580_._128_._peg_._1055 or 1580_._128_._peg_._1745

13. D-mannonate hydro-lyase (rxn03885_c), EC 4.2.1.8
   D-Mannonate -> H2O + 2-keto-3-deoxygluconate  (cytosol)
   Genes: 1580_._128_._peg_._1190 or 1580_._128_._peg_._1315

14. 2-Dehydro-3-deoxy-D-gluconate:NAD+ 5-oxidoreductase (rxn01124_c), EC 1.1.1.125, 1.1.1.127
   NAD + 2-keto-3-deoxygluconate <-> NADH + H+ + 2,5-Diketo-3-deoxy-D-gluconate  (cytosol)
   Genes: (1580_._128_._peg_._1227 or 1580_._128_._peg_._1782) or (1580_._128_._peg_._1227 or 1580_._128_._peg_._1782)

15. L-xylulose 1-phosphate glycolaldehyde-lyase (glycerone-phosphate-forming) (rxn01308_c), EC 4.1.2.19
   L-Xylulose 1-phosphate <-> Glycerone-phosphate + Glycolaldehyde  (cytosol)
   Genes: 1580_._128_._peg_._2422

Genes: 1580_._128_._peg_._1150, 1580_._128_._peg_._1565, 1580_._128_._peg_._1566, 1580_._128_._peg_._866, 1580_._128_._peg_._1564, 1580_._128_._peg_._1490, 1580_._128_._peg_._1151, 1580_._128_._peg_._2095, 1580_._128_._peg_._2009, 1580_._128_._peg_._1227, 1580_._128_._peg_._1782, 1580_._128_._peg_._1186, 1580_._128_._peg_._1201, 1580_._128_._peg_._1055, 1580_._128_._peg_._1745, 1580_._128_._peg_._1197, 1580_._128_._peg_._1140, 1580_._128_._peg_._1221, 1580_._128_._peg_._1671, 1580_._128_._peg_._1190, 1580_._128_._peg_._1315, 1580_._128_._peg_._2422